Coproplasma_stercoravium_corn_gapFilled_adapted (ParkinsonLab/Chicken_microbiome): 5-aminoimidazole ribonucleotide biosynthesis I
Organism: an organism or community that the file does not name
3 reactions and 3 genes.

- H2O + L-Glutamine + PRPP -> H+ + PPi + L-Glutamate + 5-Phosphoribosylamine in the cytosol. 5-phosphoribosylamine:diphosphate phospho-alpha-D-ribosyltransferase (glutamate-amidating) (EC 2.4.2.14), encoded by k141_1009_5230_3899.
- ATP + 5'-Phosphoribosylformylglycinamidine -> H+ + ADP + Phosphate + AIR in the cytosol. 2-(Formamido)-N1-(5-phosphoribosyl)acetamidine cyclo-ligase (ADP-forming) (EC 6.3.3.1), encoded by k141_1009_3801_2824.
- 10-Formyltetrahydrofolate + GAR <-> H+ + Tetrahydrofolate + N-Formyl-GAR in the cytosol. 10-Formyltetrahydrofolate:5'-phosphoribosylglycinamide formyltransferase (EC 2.1.2.2), encoded by k141_1009_2791_2177.